# Biosynthesis of unsaturated fatty acids - Mycobacterium sp. MOTT36Y
KEGG pathway mmm01040
Organism: Mycobacterium sp. MOTT36Y (Prokaryotes > Bacteria > Actinomycetota > Mycobacterium)
Projected from a reference pathway through KEGG orthologs, so not all of it need apply to this organism.
Class: Metabolism > Lipid metabolism

## Reactions
  (6Z,9Z,12Z,15Z,18Z,21Z)-Tetracosahexaenoyl-CoA => (2E,6Z,9Z,12Z,15Z,18Z,21Z)-Tetracosaheptaenoyl-CoA. (6Z,9Z,12Z,15Z,18Z,21Z)-Tetracosahexaenoyl-CoA + Oxygen <=> (2E,6Z,9Z,12Z,15Z,18Z,21Z)-Tetracosaheptaenoyl-CoA + Hydrogen peroxide (R07934, EC 1.3.3.6). Catalysed by acyl-CoA oxidase: W7S_09570.
  (6Z,9Z,12Z,15Z,18Z)-Tetracosapentaenoyl-CoA => (2E,6Z,9Z,12Z,15Z,18Z)-Tetracosahexaenoyl-CoA. (6Z,9Z,12Z,15Z,18Z)-Tetracosapentaenoyl-CoA + Oxygen <=> (2E,6Z,9Z,12Z,15Z,18Z)-Tetracosahexaenoyl-CoA + Hydrogen peroxide (R07950, EC 1.3.3.6). Catalysed by acyl-CoA oxidase: W7S_09570.
  Palmitoyl-CoA => Hexadecanoic acid. Palmitoyl-CoA + H2O <=> CoA + Hexadecanoic acid (R01274, EC 3.1.2.20). Catalysed by acyl-CoA thioesterase II: W7S_12125.
  Octadecanoyl-[acyl-carrier protein] => Oleoyl-[acyl-carrier protein]. Octadecanoyl-[acyl-carrier protein] + 2 Reduced ferredoxin + Oxygen + 2 H+ <=> Oleoyl-[acyl-carrier protein] + 2 Oxidized ferredoxin + 2 H2O (R03370, EC 1.14.19.2). Catalysed by acyl-[acyl-carrier protein] desaturase: W7S_03315; acyl-[acyl-carrier protein] desaturase: W7S_05485.
